SGB_021 (petemeng/metagenomics-best-practices): protocatechuate degradation I (meta-cleavage pathway)
Organism: an organism or community that the file does not name
5 reactions and 5 genes.

- H+ + Oxaloacetate => CO2 + Pyruvate in the cytosol. oxaloacetate carboxy-lyase (pyruvate-forming) (EC 1.1.1.38), encoded by SGB_021__k141_20108_39 or SGB_021__k141_912_2.
- (2R)-2-hydroxy-4-oxopentanedioate <=> Pyruvate + Glyoxalate in the cytosol. D-4-Hydroxy-2-oxoglutarate glyoxylate-lyase (EC 4.1.1.112), encoded by SGB_021__k141_20108_39.
- H+ + enol-Oxaloacetate => CO2 + Pyruvate in the cytosol. 2-Hydroxyethylenedicarboxylate carboxy-lyase (pyruvate-forming) (EC 4.1.1.112), encoded by SGB_021__k141_20108_39.
- H+ + Methyloxaloacetate => CO2 + 2-Oxobutyrate in the cytosol. methyloxaloacetate carboxy-lyase (2-oxobutanoate-forming) (EC 4.1.1.112), encoded by SGB_021__k141_20108_39.
- H2O + NAD + 5-Carboxymethyl-2-hydroxymuconic semialdehyde <=> 2 H+ + NADH + 5-Carboxymethyl-2-hydroxymuconate in the cytosol. 5-carboxymethyl-2-hydroxymuconic-semialdehyde:NAD+ oxidoreductase (EC 1.2.1.60), encoded by SGB_021__k141_1197_15 or SGB_021__k141_40548_2 or SGB_021__k141_45155_50.

Genes: SGB_021__k141_20108_39, SGB_021__k141_912_2, SGB_021__k141_1197_15, SGB_021__k141_40548_2, SGB_021__k141_45155_50